Organism: Homo sapiens
Category: Metabolic

Reactions and transport
1. NADH + Dihydroxyacetone phosphate + Hydrogen Ion => NAD + Glycerol 3-phosphate; enzyme: Glycerol-3-phosphate dehydrogenase [NAD(+)], cytoplasmic (GPD1)
2. Heneicosanoyl-CoA + Glycerol 3-phosphate => Coenzyme A + LPA(21:0/0:0); enzyme: Glycerol-3-phosphate acyltransferase 1, mitochondrial (GPAM)
3. LPA(21:0/0:0) + Isodocosanoyl-CoA => Coenzyme A + PA(21:0/i-22:0); enzyme: 1-acyl-sn-glycerol-3-phosphate acyltransferase alpha (AGPAT1)
4. Water + PA(21:0/i-22:0) => DG(21:0/i-22:0/0:0) + Phosphate; enzyme: Phosphatidate phosphatase LPIN1 (LPIN1)
5. Anteisotridecanoyl-CoA + DG(21:0/i-22:0/0:0) => Coenzyme A + TG(21:0/i-22:0/a-13:0); enzyme: Diacylglycerol O-acyltransferase 1 (DGAT1)

Linked pathways
Glycolysis via Dihydroxyacetone phosphate

Proteins
Glycerol-3-phosphate acyltransferase 1, mitochondrial (GPAM, Q9HCL2); Glycerol-3-phosphate dehydrogenase [NAD(+)], cytoplasmic (GPD1, P21695); 1-acyl-sn-glycerol-3-phosphate acyltransferase alpha (AGPAT1, Q99943); Diacylglycerol O-acyltransferase 1 (DGAT1, O75907); Phosphatidate phosphatase LPIN1 (LPIN1, Q14693)

Metabolites
Anteisotridecanoyl-CoA; Coenzyme A; DG(21:0/i-22:0/0:0); Dihydroxyacetone phosphate; Glycerol 3-phosphate; Heneicosanoyl-CoA; Hydrogen Ion; Isodocosanoyl-CoA; LPA(21:0/0:0); NAD; NADH; PA(21:0/i-22:0); Phosphate; TG(21:0/i-22:0/a-13:0); Water

Description
A triglyceride (TG, triacylglycerol, TAG, or triacylglyceride) is an ester derived from glycerol and three fatty acids. Triglycerides are the main constituents of body fat in humans and other animals, as well as vegetable fat. They are also present in the blood to enable the bidirectional transference of adipose fat and blood glucose from the liver, and are a major component of human skin oils. (Wikipedia) De novo biosynthesis of triglycerides is also known as the phosphatidic acid pathway, and it is mainly associated with the liver and adipose tissue. All membrane-localized enzymes are coloured dark green in the image. First, dihydroxyacetone phosphate (or glycerone phosphate) from glycolysis is used by the cytosolic enzyme glycerol-3-phosphate dehydrogenase [NAD(+)] to synthesize sn-glycerol 3-phosphate. Second, the mitochondrial outer membrane enzyme glycerol-3-phosphate acyltransferase esterifies an acyl-group to the sn-1 position of sn-glycerol 3-phosphate to form 1-acyl-sn-glycerol 3-phosphate (lysophosphatidic acid or LPA). The next three steps are localized to the endoplasmic reticulum membrane. The enzyme 1-acyl-sn-glycerol-3-phosphate acyltransferase converts LPA into phosphatidic acid (1,2-diacyl-sn-glycerol 3-phosphate) by esterifying an acyl-group to the sn-2 position of the glycerol backbone. Next, magnesium-dependent phosphatidate phosphatase catalyzes the conversion of phosphatidic acid into diacylglycerol. Last, the enzyme diacylglycerol O-acyltransferase synthesizes triacylglycerol from diacylglycerol and a fatty acyl-CoA.

References
PMID 18238778, PMID 21873652, PMID 16214399, PMID 8944226, PMID 24549054, PMID 7772607, PMID 14702039, PMID 17974005

Pathway: De Novo Triacylglycerol Biosynthesis TG(21:0/i-22:0/a-13:0) (SMP0035965, PW036867)